A KEGG organism pathway
Organism: Corynebacterium glutamicum AR1 (Prokaryotes > Bacteria > Actinomycetota > Corynebacterium)
Derived from the reference map by orthology, which does not show that the pathway is active here.
Only part of this genome's gene assignments is listed here.

[Genes]
* CGLAR1_03120: 50S ribosomal protein L30 [K02907]
* CGLAR1_12025: 50S ribosomal protein L36 [K02919]
* rpsA (CGLAR1_07180): small subunit ribosomal protein S1 [K02945]
* CGLAR1_03005: 30S ribosomal protein S17 [K02961]
* CGLAR1_02990: 30S ribosomal protein S3 [K02982]
* CGLAR1_14295: 30S ribosomal protein S6 [K02990]

This pathway is Ribosome - Corynebacterium glutamicum AR1.
KEGG pathway cgq03010
Class: Genetic Information Processing > Translation
